modelSCE_Insulin (edkerk/pcSecYeastSpecies): Reactions with no subsystem (part 28 of 132)
Organism: Saccharomyces cerevisiae S288C
21258 reactions and 874 genes.

5064. YCL035C DSB cycle accumulation sec acc kar2p complex (YCL035C_cycle_accumulation_sec_acc_Kar2p_complex)
   30 H2O + 30 ATP + YCL035C_DSB_misf2 → 30 H+ + 30 phosphate + 30 ADP + YCL035C_DSB_misfolding_acc  (endoplasmic reticulum)

5065. YCL035C_DSB_s_COPII_normal_ERGL1A_sec_Sec12p_Sar1p_Sec23p_Sec24p_Erv29p_Bet1p_Bos1p_complex Pre budding complex forming for soluble proteins (YCL035C_COPII_normal_ERGL1A_sec_Sec12p_Sar1p_Sec23p_Sec24p_Erv29p_Bet1p_Bos1p_complex)
   H2O + GTP + YCL035C_DSB → H+ + phosphate + GDP + YCL035C_DSB_COP_coated  (endoplasmic reticulum)

5066. PDI reoxidation ERO1 (r_4699)
   oxygen + PDI → PDI-ox + hydrogen peroxide  (endoplasmic reticulum)
   Genes: PDI1 [YCL043C] and ERO1 [YML130C] and IRE1 [YHR079C]

5067. PDI reoxidation GSSG (r_4698)
   2 glutathione + PDI-ox → glutathione disulfide + PDI  (endoplasmic reticulum)
   Genes: PDI1 [YCL043C]

5068. YCL043C_DSB_PDI_II_PDI1_ERV2_Ero1p_complex Formation of folding complex with Kar2ATP and disulfide bond formation (YCL043C_DSB_PDI_II_sec_PDI1_ERV2_Ero1p_complex)
   2 PDI-ox + YCL043C_Kar2ATPcplx → 2 PDI + YCL043C_DSB  (endoplasmic reticulum)

5069. YCR083W_DSB_PDI_II_PDI1_ERV2_Ero1p_complex Formation of folding complex with Kar2ATP and disulfide bond formation (YCR083W_DSB_PDI_II_sec_PDI1_ERV2_Ero1p_complex)
   PDI-ox + YCR083W_Kar2ATPcplx → PDI + YCR083W_DSB  (endoplasmic reticulum)

5070. YCR083W DSB ERAD misfold sec Kar2p complex (YCR083W_misfold_ERAD_sec_Kar2p_complex)
   3 H2O + 3 ATP + YCR083W_DSB → 3 H+ + 3 phosphate + 3 ADP + YCR083W_DSB_misf  (endoplasmic reticulum)

5071. YCR083W DSB ERAD2A sec Pdi1p complex (YCR083W_ERAD2A_sec_Pdi1p_complex)
   2 glutathione + YCR083W_DSB_misf → 2 H+ + glutathione disulfide + YCR083W_DSB_misf_G1  (endoplasmic reticulum)

5072. YCR083W_DSB_ER no real function3 (YCR083W_ERAD3B)
   YCR083W_DSB_misf_G1 → YCR083W_DSB_misf_G2  (endoplasmic reticulum)

5073. YCR083W_DSB_ER no real function4 (YCR083W_ERAD4B)
   YCR083W_DSB_misf_G2 → YCR083W_DSB_misf_G3  (endoplasmic reticulum)

5074. YCR083W DSB GPImisfoldII (YCR083W_ERAD5B)
   YCR083W_DSB_misf_G3 → YCR083W_DSB_misf_G4  (endoplasmic reticulum)

5075. YCR083W_DSB_Survaliancecplx formation of misfoled protein_Yos9p_Hrd3p_Hrd1p_Usa1p_Der1p (YCR083W_ERADL_sec_Cue1p_Ubc6p_Ubc7p_Yos9p_Hrd1p_Hrd3p_Der1p_Usa1p_complex)
   YCR083W_DSB_misf_G4 → YCR083W_DSB_misf_G5  (endoplasmic reticulum)

5076. YCR083W DSB cycle accumulation sec pdi1p ero1p complex (YCR083W_cycle_accumulation_sec_pdi1p_ero1p_complex)
   10 oxygen + 20 glutathione + YCR083W_DSB_misf → 10 glutathione disulfide + 10 hydrogen peroxide + YCR083W_DSB_misf2  (endoplasmic reticulum)

5077. YCR083W DSB cycle accumulation sec acc kar2p complex (YCR083W_cycle_accumulation_sec_acc_Kar2p_complex)
   30 H2O + 30 ATP + YCR083W_DSB_misf2 → 30 H+ + 30 phosphate + 30 ADP + YCR083W_DSB_misfolding_acc  (endoplasmic reticulum)

5078. YCR083W_DSB_s_COPII_normal_ERGL1A_sec_Sec12p_Sar1p_Sec23p_Sec24p_Erv29p_Bet1p_Bos1p_complex Pre budding complex forming for soluble proteins (YCR083W_COPII_normal_ERGL1A_sec_Sec12p_Sar1p_Sec23p_Sec24p_Erv29p_Bet1p_Bos1p_complex)
   H2O + GTP + YCR083W_DSB → H+ + phosphate + GDP + YCR083W_DSB_COP_coated  (endoplasmic reticulum)

5079. YDR044W_DSB_PDI_II_PDI1_ERV2_Ero1p_complex Formation of folding complex with Kar2ATP and disulfide bond formation (YDR044W_DSB_PDI_II_sec_PDI1_ERV2_Ero1p_complex)
   PDI-ox + YDR044W_Kar2ATPcplx → PDI + YDR044W_DSB  (endoplasmic reticulum)

5080. YDR044W DSB ERAD misfold sec Kar2p complex (YDR044W_misfold_ERAD_sec_Kar2p_complex)
   8 H2O + 8 ATP + YDR044W_DSB → 8 H+ + 8 phosphate + 8 ADP + YDR044W_DSB_misf  (endoplasmic reticulum)

5081. YDR044W DSB ERAD2A sec Pdi1p complex (YDR044W_ERAD2A_sec_Pdi1p_complex)
   2 glutathione + YDR044W_DSB_misf → 2 H+ + glutathione disulfide + YDR044W_DSB_misf_G1  (endoplasmic reticulum)

5082. YDR044W_DSB_ER no real function3 (YDR044W_ERAD3B)
   YDR044W_DSB_misf_G1 → YDR044W_DSB_misf_G2  (endoplasmic reticulum)

5083. YDR044W_DSB_ER no real function4 (YDR044W_ERAD4B)
   YDR044W_DSB_misf_G2 → YDR044W_DSB_misf_G3  (endoplasmic reticulum)

5084. YDR044W DSB GPImisfoldII (YDR044W_ERAD5B)
   YDR044W_DSB_misf_G3 → YDR044W_DSB_misf_G4  (endoplasmic reticulum)

5085. YDR044W_DSB_Survaliancecplx formation of misfoled protein_Yos9p_Hrd3p_Hrd1p_Usa1p_Der1p (YDR044W_ERADL_sec_Cue1p_Ubc6p_Ubc7p_Yos9p_Hrd1p_Hrd3p_Der1p_Usa1p_complex)
   YDR044W_DSB_misf_G4 → YDR044W_DSB_misf_G5  (endoplasmic reticulum)

5086. YDR044W DSB cycle accumulation sec pdi1p ero1p complex (YDR044W_cycle_accumulation_sec_pdi1p_ero1p_complex)
   10 oxygen + 20 glutathione + YDR044W_DSB_misf → 10 glutathione disulfide + 10 hydrogen peroxide + YDR044W_DSB_misf2  (endoplasmic reticulum)

5087. YDR044W DSB cycle accumulation sec acc kar2p complex (YDR044W_cycle_accumulation_sec_acc_Kar2p_complex)
   80 H2O + 80 ATP + YDR044W_DSB_misf2 → 80 H+ + 80 phosphate + 80 ADP + YDR044W_DSB_misfolding_acc  (endoplasmic reticulum)

5088. YDR044W_DSB_s_COPII_normal_ERGL1A_sec_Sec12p_Sar1p_Sec23p_Sec24p_Erv29p_Bet1p_Bos1p_complex Pre budding complex forming for soluble proteins (YDR044W_COPII_normal_ERGL1A_sec_Sec12p_Sar1p_Sec23p_Sec24p_Erv29p_Bet1p_Bos1p_complex)
   H2O + GTP + YDR044W_DSB → H+ + phosphate + GDP + YDR044W_DSB_COP_coated  (endoplasmic reticulum)

5089. YDR353W_DSB_PDI_II_PDI1_ERV2_Ero1p_complex Formation of folding complex with Kar2ATP and disulfide bond formation (YDR353W_DSB_PDI_II_sec_PDI1_ERV2_Ero1p_complex)
   PDI-ox + YDR353W_Kar2ATPcplx → PDI + YDR353W_DSB  (endoplasmic reticulum)

5090. YDR353W DSB ERAD misfold sec Kar2p complex (YDR353W_misfold_ERAD_sec_Kar2p_complex)
   8 H2O + 8 ATP + YDR353W_DSB → 8 H+ + 8 phosphate + 8 ADP + YDR353W_DSB_misf  (endoplasmic reticulum)

5091. YDR353W DSB ERAD2A sec Pdi1p complex (YDR353W_ERAD2A_sec_Pdi1p_complex)
   2 glutathione + YDR353W_DSB_misf → 2 H+ + glutathione disulfide + YDR353W_DSB_misf_G1  (endoplasmic reticulum)

5092. YDR353W_DSB_ER no real function3 (YDR353W_ERAD3B)
   YDR353W_DSB_misf_G1 → YDR353W_DSB_misf_G2  (endoplasmic reticulum)

5093. YDR353W_DSB_ER no real function4 (YDR353W_ERAD4B)
   YDR353W_DSB_misf_G2 → YDR353W_DSB_misf_G3  (endoplasmic reticulum)

5094. YDR353W DSB GPImisfoldII (YDR353W_ERAD5B)
   YDR353W_DSB_misf_G3 → YDR353W_DSB_misf_G4  (endoplasmic reticulum)

5095. YDR353W_DSB_Survaliancecplx formation of misfoled protein_Yos9p_Hrd3p_Hrd1p_Usa1p_Der1p (YDR353W_ERADL_sec_Cue1p_Ubc6p_Ubc7p_Yos9p_Hrd1p_Hrd3p_Der1p_Usa1p_complex)
   YDR353W_DSB_misf_G4 → YDR353W_DSB_misf_G5  (endoplasmic reticulum)

5096. YDR353W DSB cycle accumulation sec pdi1p ero1p complex (YDR353W_cycle_accumulation_sec_pdi1p_ero1p_complex)
   10 oxygen + 20 glutathione + YDR353W_DSB_misf → 10 glutathione disulfide + 10 hydrogen peroxide + YDR353W_DSB_misf2  (endoplasmic reticulum)

5097. YDR353W DSB cycle accumulation sec acc kar2p complex (YDR353W_cycle_accumulation_sec_acc_Kar2p_complex)
   80 H2O + 80 ATP + YDR353W_DSB_misf2 → 80 H+ + 80 phosphate + 80 ADP + YDR353W_DSB_misfolding_acc  (endoplasmic reticulum)

5098. YDR353W_DSB_s_COPII_normal_ERGL1A_sec_Sec12p_Sar1p_Sec23p_Sec24p_Erv29p_Bet1p_Bos1p_complex Pre budding complex forming for soluble proteins (YDR353W_COPII_normal_ERGL1A_sec_Sec12p_Sar1p_Sec23p_Sec24p_Erv29p_Bet1p_Bos1p_complex)
   H2O + GTP + YDR353W_DSB → H+ + phosphate + GDP + YDR353W_DSB_COP_coated  (endoplasmic reticulum)

5099. YDR453C_DSB_PDI_II_PDI1_ERV2_Ero1p_complex Formation of folding complex with Kar2ATP and disulfide bond formation (YDR453C_DSB_PDI_II_sec_PDI1_ERV2_Ero1p_complex)
   2 PDI-ox + YDR453C_Kar2ATPcplx → 2 PDI + YDR453C_DSB  (endoplasmic reticulum)

5100. YDR453C DSB ERAD misfold sec Kar2p complex (YDR453C_misfold_ERAD_sec_Kar2p_complex)
   5 H2O + 5 ATP + YDR453C_DSB → 5 H+ + 5 phosphate + 5 ADP + YDR453C_DSB_misf  (endoplasmic reticulum)

5101. YDR453C DSB ERAD2A sec Pdi1p complex (YDR453C_ERAD2A_sec_Pdi1p_complex)
   4 glutathione + YDR453C_DSB_misf → 4 H+ + 2 glutathione disulfide + YDR453C_DSB_misf_G1  (endoplasmic reticulum)

5102. YDR453C_DSB_ER no real function3 (YDR453C_ERAD3B)
   YDR453C_DSB_misf_G1 → YDR453C_DSB_misf_G2  (endoplasmic reticulum)

5103. YDR453C_DSB_ER no real function4 (YDR453C_ERAD4B)
   YDR453C_DSB_misf_G2 → YDR453C_DSB_misf_G3  (endoplasmic reticulum)

5104. YDR453C DSB GPImisfoldII (YDR453C_ERAD5B)
   YDR453C_DSB_misf_G3 → YDR453C_DSB_misf_G4  (endoplasmic reticulum)

5105. YDR453C_DSB_Survaliancecplx formation of misfoled protein_Yos9p_Hrd3p_Hrd1p_Usa1p_Der1p (YDR453C_ERADL_sec_Cue1p_Ubc6p_Ubc7p_Yos9p_Hrd1p_Hrd3p_Der1p_Usa1p_complex)
   YDR453C_DSB_misf_G4 → YDR453C_DSB_misf_G5  (endoplasmic reticulum)

5106. YDR453C DSB cycle accumulation sec pdi1p ero1p complex (YDR453C_cycle_accumulation_sec_pdi1p_ero1p_complex)
   20 oxygen + 40 glutathione + YDR453C_DSB_misf → 20 glutathione disulfide + 20 hydrogen peroxide + YDR453C_DSB_misf2  (endoplasmic reticulum)

5107. YDR453C DSB cycle accumulation sec acc kar2p complex (YDR453C_cycle_accumulation_sec_acc_Kar2p_complex)
   50 H2O + 50 ATP + YDR453C_DSB_misf2 → 50 H+ + 50 phosphate + 50 ADP + YDR453C_DSB_misfolding_acc  (endoplasmic reticulum)

5108. YDR453C_DSB_s_COPII_normal_ERGL1A_sec_Sec12p_Sar1p_Sec23p_Sec24p_Erv29p_Bet1p_Bos1p_complex Pre budding complex forming for soluble proteins (YDR453C_COPII_normal_ERGL1A_sec_Sec12p_Sar1p_Sec23p_Sec24p_Erv29p_Bet1p_Bos1p_complex)
   H2O + GTP + YDR453C_DSB → H+ + phosphate + GDP + YDR453C_DSB_COP_coated  (endoplasmic reticulum)

5109. YDR513W_DSB_PDI_II_PDI1_ERV2_Ero1p_complex Formation of folding complex with Kar2ATP and disulfide bond formation (YDR513W_DSB_PDI_II_sec_PDI1_ERV2_Ero1p_complex)
   PDI-ox + YDR513W_Kar2ATPcplx → PDI + YDR513W_DSB  (endoplasmic reticulum)

5110. YDR513W DSB ERAD misfold sec Kar2p complex (YDR513W_misfold_ERAD_sec_Kar2p_complex)
   4 H2O + 4 ATP + YDR513W_DSB → 4 H+ + 4 phosphate + 4 ADP + YDR513W_DSB_misf  (endoplasmic reticulum)

5111. YDR513W DSB ERAD2A sec Pdi1p complex (YDR513W_ERAD2A_sec_Pdi1p_complex)
   2 glutathione + YDR513W_DSB_misf → 2 H+ + glutathione disulfide + YDR513W_DSB_misf_G1  (endoplasmic reticulum)

5112. YDR513W_DSB_ER no real function3 (YDR513W_ERAD3B)
   YDR513W_DSB_misf_G1 → YDR513W_DSB_misf_G2  (endoplasmic reticulum)

5113. YDR513W_DSB_ER no real function4 (YDR513W_ERAD4B)
   YDR513W_DSB_misf_G2 → YDR513W_DSB_misf_G3  (endoplasmic reticulum)

5114. YDR513W DSB GPImisfoldII (YDR513W_ERAD5B)
   YDR513W_DSB_misf_G3 → YDR513W_DSB_misf_G4  (endoplasmic reticulum)

5115. YDR513W_DSB_Survaliancecplx formation of misfoled protein_Yos9p_Hrd3p_Hrd1p_Usa1p_Der1p (YDR513W_ERADL_sec_Cue1p_Ubc6p_Ubc7p_Yos9p_Hrd1p_Hrd3p_Der1p_Usa1p_complex)
   YDR513W_DSB_misf_G4 → YDR513W_DSB_misf_G5  (endoplasmic reticulum)

5116. YDR513W DSB cycle accumulation sec pdi1p ero1p complex (YDR513W_cycle_accumulation_sec_pdi1p_ero1p_complex)
   10 oxygen + 20 glutathione + YDR513W_DSB_misf → 10 glutathione disulfide + 10 hydrogen peroxide + YDR513W_DSB_misf2  (endoplasmic reticulum)

5117. YDR513W DSB cycle accumulation sec acc kar2p complex (YDR513W_cycle_accumulation_sec_acc_Kar2p_complex)
   40 H2O + 40 ATP + YDR513W_DSB_misf2 → 40 H+ + 40 phosphate + 40 ADP + YDR513W_DSB_misfolding_acc  (endoplasmic reticulum)

5118. YDR513W_DSB_s_COPII_normal_ERGL1A_sec_Sec12p_Sar1p_Sec23p_Sec24p_Erv29p_Bet1p_Bos1p_complex Pre budding complex forming for soluble proteins (YDR513W_COPII_normal_ERGL1A_sec_Sec12p_Sar1p_Sec23p_Sec24p_Erv29p_Bet1p_Bos1p_complex)
   H2O + GTP + YDR513W_DSB → H+ + phosphate + GDP + YDR513W_DSB_COP_coated  (endoplasmic reticulum)

5119. YEL024W_DSB_PDI_II_PDI1_ERV2_Ero1p_complex Formation of folding complex with Kar2ATP and disulfide bond formation (YEL024W_DSB_PDI_II_sec_PDI1_ERV2_Ero1p_complex)
   PDI-ox + YEL024W_Kar2ATPcplx → PDI + YEL024W_DSB  (endoplasmic reticulum)

5120. YEL024W DSB ERAD misfold sec Kar2p complex (YEL024W_misfold_ERAD_sec_Kar2p_complex)
   5 H2O + 5 ATP + YEL024W_DSB → 5 H+ + 5 phosphate + 5 ADP + YEL024W_DSB_misf  (endoplasmic reticulum)

5121. YEL024W DSB ERAD2A sec Pdi1p complex (YEL024W_ERAD2A_sec_Pdi1p_complex)
   2 glutathione + YEL024W_DSB_misf → 2 H+ + glutathione disulfide + YEL024W_DSB_misf_G1  (endoplasmic reticulum)

5122. YEL024W_DSB_ER no real function3 (YEL024W_ERAD3B)
   YEL024W_DSB_misf_G1 → YEL024W_DSB_misf_G2  (endoplasmic reticulum)

5123. YEL024W_DSB_ER no real function4 (YEL024W_ERAD4B)
   YEL024W_DSB_misf_G2 → YEL024W_DSB_misf_G3  (endoplasmic reticulum)

5124. YEL024W DSB GPImisfoldII (YEL024W_ERAD5B)
   YEL024W_DSB_misf_G3 → YEL024W_DSB_misf_G4  (endoplasmic reticulum)

5125. YEL024W_DSB_Survaliancecplx formation of misfoled protein_Yos9p_Hrd3p_Hrd1p_Usa1p_Der1p (YEL024W_ERADL_sec_Cue1p_Ubc6p_Ubc7p_Yos9p_Hrd1p_Hrd3p_Der1p_Usa1p_complex)
   YEL024W_DSB_misf_G4 → YEL024W_DSB_misf_G5  (endoplasmic reticulum)

5126. YEL024W DSB cycle accumulation sec pdi1p ero1p complex (YEL024W_cycle_accumulation_sec_pdi1p_ero1p_complex)
   10 oxygen + 20 glutathione + YEL024W_DSB_misf → 10 glutathione disulfide + 10 hydrogen peroxide + YEL024W_DSB_misf2  (endoplasmic reticulum)

5127. YEL024W DSB cycle accumulation sec acc kar2p complex (YEL024W_cycle_accumulation_sec_acc_Kar2p_complex)
   50 H2O + 50 ATP + YEL024W_DSB_misf2 → 50 H+ + 50 phosphate + 50 ADP + YEL024W_DSB_misfolding_acc  (endoplasmic reticulum)

5128. YEL024W_DSB_s_COPII_normal_ERGL1A_sec_Sec12p_Sar1p_Sec23p_Sec24p_Erv29p_Bet1p_Bos1p_complex Pre budding complex forming for soluble proteins (YEL024W_COPII_normal_ERGL1A_sec_Sec12p_Sar1p_Sec23p_Sec24p_Erv29p_Bet1p_Bos1p_complex)
   H2O + GTP + YEL024W_DSB → H+ + phosphate + GDP + YEL024W_DSB_COP_coated  (endoplasmic reticulum)

5129. YER070W_DSB_PDI_II_PDI1_ERV2_Ero1p_complex Formation of folding complex with Kar2ATP and disulfide bond formation (YER070W_DSB_PDI_II_sec_PDI1_ERV2_Ero1p_complex)
   PDI-ox + YER070W_Kar2ATPcplx → PDI + YER070W_DSB  (endoplasmic reticulum)

5130. YER070W DSB ERAD misfold sec Kar2p complex (YER070W_misfold_ERAD_sec_Kar2p_complex)
   22 H2O + 22 ATP + YER070W_DSB → 22 H+ + 22 phosphate + 22 ADP + YER070W_DSB_misf  (endoplasmic reticulum)

5131. YER070W DSB ERAD2A sec Pdi1p complex (YER070W_ERAD2A_sec_Pdi1p_complex)
   2 glutathione + YER070W_DSB_misf → 2 H+ + glutathione disulfide + YER070W_DSB_misf_G1  (endoplasmic reticulum)

5132. YER070W_DSB_ER no real function3 (YER070W_ERAD3B)
   YER070W_DSB_misf_G1 → YER070W_DSB_misf_G2  (endoplasmic reticulum)

5133. YER070W_DSB_ER no real function4 (YER070W_ERAD4B)
   YER070W_DSB_misf_G2 → YER070W_DSB_misf_G3  (endoplasmic reticulum)

5134. YER070W DSB GPImisfoldII (YER070W_ERAD5B)
   YER070W_DSB_misf_G3 → YER070W_DSB_misf_G4  (endoplasmic reticulum)

5135. YER070W_DSB_Survaliancecplx formation of misfoled protein_Yos9p_Hrd3p_Hrd1p_Usa1p_Der1p (YER070W_ERADL_sec_Cue1p_Ubc6p_Ubc7p_Yos9p_Hrd1p_Hrd3p_Der1p_Usa1p_complex)
   YER070W_DSB_misf_G4 → YER070W_DSB_misf_G5  (endoplasmic reticulum)

5136. YER070W DSB cycle accumulation sec pdi1p ero1p complex (YER070W_cycle_accumulation_sec_pdi1p_ero1p_complex)
   10 oxygen + 20 glutathione + YER070W_DSB_misf → 10 glutathione disulfide + 10 hydrogen peroxide + YER070W_DSB_misf2  (endoplasmic reticulum)

5137. YER070W DSB cycle accumulation sec acc kar2p complex (YER070W_cycle_accumulation_sec_acc_Kar2p_complex)
   220 H2O + 220 ATP + YER070W_DSB_misf2 → 220 H+ + 220 phosphate + 220 ADP + YER070W_DSB_misfolding_acc  (endoplasmic reticulum)

5138. YER070W_DSB_s_COPII_normal_ERGL1A_sec_Sec12p_Sar1p_Sec23p_Sec24p_Erv29p_Bet1p_Bos1p_complex Pre budding complex forming for soluble proteins (YER070W_COPII_normal_ERGL1A_sec_Sec12p_Sar1p_Sec23p_Sec24p_Erv29p_Bet1p_Bos1p_complex)
   H2O + GTP + YER070W_DSB → H+ + phosphate + GDP + YER070W_DSB_COP_coated  (endoplasmic reticulum)

5139. YFL018C_DSB_PDI_II_PDI1_ERV2_Ero1p_complex Formation of folding complex with Kar2ATP and disulfide bond formation (YFL018C_DSB_PDI_II_sec_PDI1_ERV2_Ero1p_complex)
   PDI-ox + YFL018C_Kar2ATPcplx → PDI + YFL018C_DSB  (endoplasmic reticulum)

5140. YFL018C DSB ERAD misfold sec Kar2p complex (YFL018C_misfold_ERAD_sec_Kar2p_complex)
   13 H2O + 13 ATP + YFL018C_DSB → 13 H+ + 13 phosphate + 13 ADP + YFL018C_DSB_misf  (endoplasmic reticulum)

5141. YFL018C DSB ERAD2A sec Pdi1p complex (YFL018C_ERAD2A_sec_Pdi1p_complex)
   2 glutathione + YFL018C_DSB_misf → 2 H+ + glutathione disulfide + YFL018C_DSB_misf_G1  (endoplasmic reticulum)

5142. YFL018C_DSB_ER no real function3 (YFL018C_ERAD3B)
   YFL018C_DSB_misf_G1 → YFL018C_DSB_misf_G2  (endoplasmic reticulum)

5143. YFL018C_DSB_ER no real function4 (YFL018C_ERAD4B)
   YFL018C_DSB_misf_G2 → YFL018C_DSB_misf_G3  (endoplasmic reticulum)

5144. YFL018C DSB GPImisfoldII (YFL018C_ERAD5B)
   YFL018C_DSB_misf_G3 → YFL018C_DSB_misf_G4  (endoplasmic reticulum)

5145. YFL018C_DSB_Survaliancecplx formation of misfoled protein_Yos9p_Hrd3p_Hrd1p_Usa1p_Der1p (YFL018C_ERADL_sec_Cue1p_Ubc6p_Ubc7p_Yos9p_Hrd1p_Hrd3p_Der1p_Usa1p_complex)
   YFL018C_DSB_misf_G4 → YFL018C_DSB_misf_G5  (endoplasmic reticulum)

5146. YFL018C DSB cycle accumulation sec pdi1p ero1p complex (YFL018C_cycle_accumulation_sec_pdi1p_ero1p_complex)
   10 oxygen + 20 glutathione + YFL018C_DSB_misf → 10 glutathione disulfide + 10 hydrogen peroxide + YFL018C_DSB_misf2  (endoplasmic reticulum)

5147. YFL018C DSB cycle accumulation sec acc kar2p complex (YFL018C_cycle_accumulation_sec_acc_Kar2p_complex)
   130 H2O + 130 ATP + YFL018C_DSB_misf2 → 130 H+ + 130 phosphate + 130 ADP + YFL018C_DSB_misfolding_acc  (endoplasmic reticulum)

5148. YFL018C_DSB_s_COPII_normal_ERGL1A_sec_Sec12p_Sar1p_Sec23p_Sec24p_Erv29p_Bet1p_Bos1p_complex Pre budding complex forming for soluble proteins (YFL018C_COPII_normal_ERGL1A_sec_Sec12p_Sar1p_Sec23p_Sec24p_Erv29p_Bet1p_Bos1p_complex)
   H2O + GTP + YFL018C_DSB → H+ + phosphate + GDP + YFL018C_DSB_COP_coated  (endoplasmic reticulum)

5149. YGR209C_DSB_PDI_II_PDI1_ERV2_Ero1p_complex Formation of folding complex with Kar2ATP and disulfide bond formation (YGR209C_DSB_PDI_II_sec_PDI1_ERV2_Ero1p_complex)
   PDI-ox + YGR209C_Kar2ATPcplx → PDI + YGR209C_DSB  (endoplasmic reticulum)

5150. YGR209C DSB ERAD misfold sec Kar2p complex (YGR209C_misfold_ERAD_sec_Kar2p_complex)
   3 H2O + 3 ATP + YGR209C_DSB → 3 H+ + 3 phosphate + 3 ADP + YGR209C_DSB_misf  (endoplasmic reticulum)

5151. YGR209C DSB ERAD2A sec Pdi1p complex (YGR209C_ERAD2A_sec_Pdi1p_complex)
   2 glutathione + YGR209C_DSB_misf → 2 H+ + glutathione disulfide + YGR209C_DSB_misf_G1  (endoplasmic reticulum)

5152. YGR209C_DSB_ER no real function3 (YGR209C_ERAD3B)
   YGR209C_DSB_misf_G1 → YGR209C_DSB_misf_G2  (endoplasmic reticulum)

5153. YGR209C_DSB_ER no real function4 (YGR209C_ERAD4B)
   YGR209C_DSB_misf_G2 → YGR209C_DSB_misf_G3  (endoplasmic reticulum)

5154. YGR209C DSB GPImisfoldII (YGR209C_ERAD5B)
   YGR209C_DSB_misf_G3 → YGR209C_DSB_misf_G4  (endoplasmic reticulum)

5155. YGR209C_DSB_Survaliancecplx formation of misfoled protein_Yos9p_Hrd3p_Hrd1p_Usa1p_Der1p (YGR209C_ERADL_sec_Cue1p_Ubc6p_Ubc7p_Yos9p_Hrd1p_Hrd3p_Der1p_Usa1p_complex)
   YGR209C_DSB_misf_G4 → YGR209C_DSB_misf_G5  (endoplasmic reticulum)

5156. YGR209C DSB cycle accumulation sec pdi1p ero1p complex (YGR209C_cycle_accumulation_sec_pdi1p_ero1p_complex)
   10 oxygen + 20 glutathione + YGR209C_DSB_misf → 10 glutathione disulfide + 10 hydrogen peroxide + YGR209C_DSB_misf2  (endoplasmic reticulum)

5157. YGR209C DSB cycle accumulation sec acc kar2p complex (YGR209C_cycle_accumulation_sec_acc_Kar2p_complex)
   30 H2O + 30 ATP + YGR209C_DSB_misf2 → 30 H+ + 30 phosphate + 30 ADP + YGR209C_DSB_misfolding_acc  (endoplasmic reticulum)

5158. YGR209C_DSB_s_COPII_normal_ERGL1A_sec_Sec12p_Sar1p_Sec23p_Sec24p_Erv29p_Bet1p_Bos1p_complex Pre budding complex forming for soluble proteins (YGR209C_COPII_normal_ERGL1A_sec_Sec12p_Sar1p_Sec23p_Sec24p_Erv29p_Bet1p_Bos1p_complex)
   H2O + GTP + YGR209C_DSB → H+ + phosphate + GDP + YGR209C_DSB_COP_coated  (endoplasmic reticulum)

5159. YHR106W_DSB_PDI_II_PDI1_ERV2_Ero1p_complex Formation of folding complex with Kar2ATP and disulfide bond formation (YHR106W_DSB_PDI_II_sec_PDI1_ERV2_Ero1p_complex)
   PDI-ox + YHR106W_Kar2ATPcplx → PDI + YHR106W_DSB  (endoplasmic reticulum)

5160. YHR106W DSB ERAD misfold sec Kar2p complex (YHR106W_misfold_ERAD_sec_Kar2p_complex)
   9 H2O + 9 ATP + YHR106W_DSB → 9 H+ + 9 phosphate + 9 ADP + YHR106W_DSB_misf  (endoplasmic reticulum)

5161. YHR106W DSB ERAD2A sec Pdi1p complex (YHR106W_ERAD2A_sec_Pdi1p_complex)
   2 glutathione + YHR106W_DSB_misf → 2 H+ + glutathione disulfide + YHR106W_DSB_misf_G1  (endoplasmic reticulum)

5162. YHR106W_DSB_ER no real function3 (YHR106W_ERAD3B)
   YHR106W_DSB_misf_G1 → YHR106W_DSB_misf_G2  (endoplasmic reticulum)

5163. YHR106W_DSB_ER no real function4 (YHR106W_ERAD4B)
   YHR106W_DSB_misf_G2 → YHR106W_DSB_misf_G3  (endoplasmic reticulum)

5164. YHR106W DSB GPImisfoldII (YHR106W_ERAD5B)
   YHR106W_DSB_misf_G3 → YHR106W_DSB_misf_G4  (endoplasmic reticulum)

5165. YHR106W_DSB_Survaliancecplx formation of misfoled protein_Yos9p_Hrd3p_Hrd1p_Usa1p_Der1p (YHR106W_ERADL_sec_Cue1p_Ubc6p_Ubc7p_Yos9p_Hrd1p_Hrd3p_Der1p_Usa1p_complex)
   YHR106W_DSB_misf_G4 → YHR106W_DSB_misf_G5  (endoplasmic reticulum)

5166. YHR106W DSB cycle accumulation sec pdi1p ero1p complex (YHR106W_cycle_accumulation_sec_pdi1p_ero1p_complex)
   10 oxygen + 20 glutathione + YHR106W_DSB_misf → 10 glutathione disulfide + 10 hydrogen peroxide + YHR106W_DSB_misf2  (endoplasmic reticulum)

5167. YHR106W DSB cycle accumulation sec acc kar2p complex (YHR106W_cycle_accumulation_sec_acc_Kar2p_complex)
   90 H2O + 90 ATP + YHR106W_DSB_misf2 → 90 H+ + 90 phosphate + 90 ADP + YHR106W_DSB_misfolding_acc  (endoplasmic reticulum)

5168. YHR106W_DSB_s_COPII_normal_ERGL1A_sec_Sec12p_Sar1p_Sec23p_Sec24p_Erv29p_Bet1p_Bos1p_complex Pre budding complex forming for soluble proteins (YHR106W_COPII_normal_ERGL1A_sec_Sec12p_Sar1p_Sec23p_Sec24p_Erv29p_Bet1p_Bos1p_complex)
   H2O + GTP + YHR106W_DSB → H+ + phosphate + GDP + YHR106W_DSB_COP_coated  (endoplasmic reticulum)

5169. YIL010W_DSB_PDI_II_PDI1_ERV2_Ero1p_complex Formation of folding complex with Kar2ATP and disulfide bond formation (YIL010W_DSB_PDI_II_sec_PDI1_ERV2_Ero1p_complex)
   PDI-ox + YIL010W_Kar2ATPcplx → PDI + YIL010W_DSB  (endoplasmic reticulum)

5170. YIL010W DSB ERAD misfold sec Kar2p complex (YIL010W_misfold_ERAD_sec_Kar2p_complex)
   5 H2O + 5 ATP + YIL010W_DSB → 5 H+ + 5 phosphate + 5 ADP + YIL010W_DSB_misf  (endoplasmic reticulum)

5171. YIL010W DSB ERAD2A sec Pdi1p complex (YIL010W_ERAD2A_sec_Pdi1p_complex)
   2 glutathione + YIL010W_DSB_misf → 2 H+ + glutathione disulfide + YIL010W_DSB_misf_G1  (endoplasmic reticulum)

5172. YIL010W_DSB_ER no real function3 (YIL010W_ERAD3B)
   YIL010W_DSB_misf_G1 → YIL010W_DSB_misf_G2  (endoplasmic reticulum)

5173. YIL010W_DSB_ER no real function4 (YIL010W_ERAD4B)
   YIL010W_DSB_misf_G2 → YIL010W_DSB_misf_G3  (endoplasmic reticulum)

5174. YIL010W DSB GPImisfoldII (YIL010W_ERAD5B)
   YIL010W_DSB_misf_G3 → YIL010W_DSB_misf_G4  (endoplasmic reticulum)

5175. YIL010W_DSB_Survaliancecplx formation of misfoled protein_Yos9p_Hrd3p_Hrd1p_Usa1p_Der1p (YIL010W_ERADL_sec_Cue1p_Ubc6p_Ubc7p_Yos9p_Hrd1p_Hrd3p_Der1p_Usa1p_complex)
   YIL010W_DSB_misf_G4 → YIL010W_DSB_misf_G5  (endoplasmic reticulum)

5176. YIL010W DSB cycle accumulation sec pdi1p ero1p complex (YIL010W_cycle_accumulation_sec_pdi1p_ero1p_complex)
   10 oxygen + 20 glutathione + YIL010W_DSB_misf → 10 glutathione disulfide + 10 hydrogen peroxide + YIL010W_DSB_misf2  (endoplasmic reticulum)

5177. YIL010W DSB cycle accumulation sec acc kar2p complex (YIL010W_cycle_accumulation_sec_acc_Kar2p_complex)
   50 H2O + 50 ATP + YIL010W_DSB_misf2 → 50 H+ + 50 phosphate + 50 ADP + YIL010W_DSB_misfolding_acc  (endoplasmic reticulum)

5178. YIL010W_DSB_s_COPII_normal_ERGL1A_sec_Sec12p_Sar1p_Sec23p_Sec24p_Erv29p_Bet1p_Bos1p_complex Pre budding complex forming for soluble proteins (YIL010W_COPII_normal_ERGL1A_sec_Sec12p_Sar1p_Sec23p_Sec24p_Erv29p_Bet1p_Bos1p_complex)
   H2O + GTP + YIL010W_DSB → H+ + phosphate + GDP + YIL010W_DSB_COP_coated  (endoplasmic reticulum)

5179. YIL066C_DSB_PDI_II_PDI1_ERV2_Ero1p_complex Formation of folding complex with Kar2ATP and disulfide bond formation (YIL066C_DSB_PDI_II_sec_PDI1_ERV2_Ero1p_complex)
   PDI-ox + YIL066C_Kar2ATPcplx → PDI + YIL066C_DSB  (endoplasmic reticulum)

5180. YIL066C DSB ERAD misfold sec Kar2p complex (YIL066C_misfold_ERAD_sec_Kar2p_complex)
   22 H2O + 22 ATP + YIL066C_DSB → 22 H+ + 22 phosphate + 22 ADP + YIL066C_DSB_misf  (endoplasmic reticulum)

5181. YIL066C DSB ERAD2A sec Pdi1p complex (YIL066C_ERAD2A_sec_Pdi1p_complex)
   2 glutathione + YIL066C_DSB_misf → 2 H+ + glutathione disulfide + YIL066C_DSB_misf_G1  (endoplasmic reticulum)

5182. YIL066C_DSB_ER no real function3 (YIL066C_ERAD3B)
   YIL066C_DSB_misf_G1 → YIL066C_DSB_misf_G2  (endoplasmic reticulum)

5183. YIL066C_DSB_ER no real function4 (YIL066C_ERAD4B)
   YIL066C_DSB_misf_G2 → YIL066C_DSB_misf_G3  (endoplasmic reticulum)

5184. YIL066C DSB GPImisfoldII (YIL066C_ERAD5B)
   YIL066C_DSB_misf_G3 → YIL066C_DSB_misf_G4  (endoplasmic reticulum)

5185. YIL066C_DSB_Survaliancecplx formation of misfoled protein_Yos9p_Hrd3p_Hrd1p_Usa1p_Der1p (YIL066C_ERADL_sec_Cue1p_Ubc6p_Ubc7p_Yos9p_Hrd1p_Hrd3p_Der1p_Usa1p_complex)
   YIL066C_DSB_misf_G4 → YIL066C_DSB_misf_G5  (endoplasmic reticulum)

5186. YIL066C DSB cycle accumulation sec pdi1p ero1p complex (YIL066C_cycle_accumulation_sec_pdi1p_ero1p_complex)
   10 oxygen + 20 glutathione + YIL066C_DSB_misf → 10 glutathione disulfide + 10 hydrogen peroxide + YIL066C_DSB_misf2  (endoplasmic reticulum)

5187. YIL066C DSB cycle accumulation sec acc kar2p complex (YIL066C_cycle_accumulation_sec_acc_Kar2p_complex)
   220 H2O + 220 ATP + YIL066C_DSB_misf2 → 220 H+ + 220 phosphate + 220 ADP + YIL066C_DSB_misfolding_acc  (endoplasmic reticulum)

5188. YIL066C_DSB_s_COPII_normal_ERGL1A_sec_Sec12p_Sar1p_Sec23p_Sec24p_Erv29p_Bet1p_Bos1p_complex Pre budding complex forming for soluble proteins (YIL066C_COPII_normal_ERGL1A_sec_Sec12p_Sar1p_Sec23p_Sec24p_Erv29p_Bet1p_Bos1p_complex)
   H2O + GTP + YIL066C_DSB → H+ + phosphate + GDP + YIL066C_DSB_COP_coated  (endoplasmic reticulum)

5189. YIR037W_DSB_PDI_II_PDI1_ERV2_Ero1p_complex Formation of folding complex with Kar2ATP and disulfide bond formation (YIR037W_DSB_PDI_II_sec_PDI1_ERV2_Ero1p_complex)
   2 PDI-ox + YIR037W_Kar2ATPcplx → 2 PDI + YIR037W_DSB  (endoplasmic reticulum)

5190. YIR037W DSB ERAD misfold sec Kar2p complex (YIR037W_misfold_ERAD_sec_Kar2p_complex)
   4 H2O + 4 ATP + YIR037W_DSB → 4 H+ + 4 phosphate + 4 ADP + YIR037W_DSB_misf  (endoplasmic reticulum)

5191. YIR037W DSB ERAD2A sec Pdi1p complex (YIR037W_ERAD2A_sec_Pdi1p_complex)
   4 glutathione + YIR037W_DSB_misf → 4 H+ + 2 glutathione disulfide + YIR037W_DSB_misf_G1  (endoplasmic reticulum)

5192. YIR037W_DSB_ER no real function3 (YIR037W_ERAD3B)
   YIR037W_DSB_misf_G1 → YIR037W_DSB_misf_G2  (endoplasmic reticulum)

5193. YIR037W_DSB_ER no real function4 (YIR037W_ERAD4B)
   YIR037W_DSB_misf_G2 → YIR037W_DSB_misf_G3  (endoplasmic reticulum)

5194. YIR037W DSB GPImisfoldII (YIR037W_ERAD5B)
   YIR037W_DSB_misf_G3 → YIR037W_DSB_misf_G4  (endoplasmic reticulum)

5195. YIR037W_DSB_Survaliancecplx formation of misfoled protein_Yos9p_Hrd3p_Hrd1p_Usa1p_Der1p (YIR037W_ERADL_sec_Cue1p_Ubc6p_Ubc7p_Yos9p_Hrd1p_Hrd3p_Der1p_Usa1p_complex)
   YIR037W_DSB_misf_G4 → YIR037W_DSB_misf_G5  (endoplasmic reticulum)

5196. YIR037W DSB cycle accumulation sec pdi1p ero1p complex (YIR037W_cycle_accumulation_sec_pdi1p_ero1p_complex)
   20 oxygen + 40 glutathione + YIR037W_DSB_misf → 20 glutathione disulfide + 20 hydrogen peroxide + YIR037W_DSB_misf2  (endoplasmic reticulum)

5197. YIR037W DSB cycle accumulation sec acc kar2p complex (YIR037W_cycle_accumulation_sec_acc_Kar2p_complex)
   40 H2O + 40 ATP + YIR037W_DSB_misf2 → 40 H+ + 40 phosphate + 40 ADP + YIR037W_DSB_misfolding_acc  (endoplasmic reticulum)

5198. YIR037W_DSB_s_COPII_normal_ERGL1A_sec_Sec12p_Sar1p_Sec23p_Sec24p_Erv29p_Bet1p_Bos1p_complex Pre budding complex forming for soluble proteins (YIR037W_COPII_normal_ERGL1A_sec_Sec12p_Sar1p_Sec23p_Sec24p_Erv29p_Bet1p_Bos1p_complex)
   H2O + GTP + YIR037W_DSB → H+ + phosphate + GDP + YIR037W_DSB_COP_coated  (endoplasmic reticulum)

5199. YJR104C_DSB_PDI_II_PDI1_ERV2_Ero1p_complex Formation of folding complex with Kar2ATP and disulfide bond formation (YJR104C_DSB_PDI_II_sec_PDI1_ERV2_Ero1p_complex)
   2 PDI-ox + YJR104C_Kar2ATPcplx → 2 PDI + YJR104C_DSB  (endoplasmic reticulum)

5200. YJR104C DSB ERAD misfold sec Kar2p complex (YJR104C_misfold_ERAD_sec_Kar2p_complex)
   4 H2O + 4 ATP + YJR104C_DSB → 4 H+ + 4 phosphate + 4 ADP + YJR104C_DSB_misf  (endoplasmic reticulum)

5201. YJR104C DSB ERAD2A sec Pdi1p complex (YJR104C_ERAD2A_sec_Pdi1p_complex)
   4 glutathione + YJR104C_DSB_misf → 4 H+ + 2 glutathione disulfide + YJR104C_DSB_misf_G1  (endoplasmic reticulum)

5202. YJR104C_DSB_ER no real function3 (YJR104C_ERAD3B)
   YJR104C_DSB_misf_G1 → YJR104C_DSB_misf_G2  (endoplasmic reticulum)

5203. YJR104C_DSB_ER no real function4 (YJR104C_ERAD4B)
   YJR104C_DSB_misf_G2 → YJR104C_DSB_misf_G3  (endoplasmic reticulum)

5204. YJR104C DSB GPImisfoldII (YJR104C_ERAD5B)
   YJR104C_DSB_misf_G3 → YJR104C_DSB_misf_G4  (endoplasmic reticulum)

5205. YJR104C_DSB_Survaliancecplx formation of misfoled protein_Yos9p_Hrd3p_Hrd1p_Usa1p_Der1p (YJR104C_ERADL_sec_Cue1p_Ubc6p_Ubc7p_Yos9p_Hrd1p_Hrd3p_Der1p_Usa1p_complex)
   YJR104C_DSB_misf_G4 → YJR104C_DSB_misf_G5  (endoplasmic reticulum)

5206. YJR104C DSB cycle accumulation sec pdi1p ero1p complex (YJR104C_cycle_accumulation_sec_pdi1p_ero1p_complex)
   20 oxygen + 40 glutathione + YJR104C_DSB_misf → 20 glutathione disulfide + 20 hydrogen peroxide + YJR104C_DSB_misf2  (endoplasmic reticulum)

5207. YJR104C DSB cycle accumulation sec acc kar2p complex (YJR104C_cycle_accumulation_sec_acc_Kar2p_complex)
   40 H2O + 40 ATP + YJR104C_DSB_misf2 → 40 H+ + 40 phosphate + 40 ADP + YJR104C_DSB_misfolding_acc  (endoplasmic reticulum)

5208. YJR104C_DSB_s_COPII_normal_ERGL1A_sec_Sec12p_Sar1p_Sec23p_Sec24p_Erv29p_Bet1p_Bos1p_complex Pre budding complex forming for soluble proteins (YJR104C_COPII_normal_ERGL1A_sec_Sec12p_Sar1p_Sec23p_Sec24p_Erv29p_Bet1p_Bos1p_complex)
   H2O + GTP + YJR104C_DSB → H+ + phosphate + GDP + YJR104C_DSB_COP_coated  (endoplasmic reticulum)

5209. YJR131W_DSB_PDI_II_PDI1_ERV2_Ero1p_complex Formation of folding complex with Kar2ATP and disulfide bond formation (YJR131W_DSB_PDI_II_sec_PDI1_ERV2_Ero1p_complex)
   2 PDI-ox + YJR131W_Kar2ATPcplx → 2 PDI + YJR131W_DSB  (endoplasmic reticulum)

5210. YJR131W_DSB_ERNG_NG_OSTC_complex ER N-glycosylation (YJR131W_ERNG_NG_sec_OSTC_complex)
   3 Glucose(3)Mannose(9)GlucoseNAc(2)-PP-dolichol + YJR131W_DSB → 3 dolichyl phosphate + YJR131W_DSB_G3M9  (endoplasmic reticulum)

5211. YJR131W_DSB_ERNG_FLI_NG_Cwh41p_complex ER Glycan trimming I (YJR131W_ERNG_FLI_NG_sec_Cwh41p_complex)
   3 H2O + YJR131W_DSB_G3M9 → 3 D-glucose + YJR131W_DSB_G2M9  (endoplasmic reticulum)

5212. YJR131W_DSB_ERNG_FLII_NG_Rot2p_complex ER Glycan trimming II (YJR131W_ERNG_FLII_NG_sec_Rot2p_complex)
   3 H2O + YJR131W_DSB_G2M9 → 3 D-glucose + YJR131W_DSB_G1M9  (endoplasmic reticulum)

5213. YJR131W_DSB_ERNG_FLIII_NG_Rot2p_complex ER Glycan trimming III (YJR131W_ERNG_FLIII_NG_sec_Rot2p_complex)
   3 H2O + YJR131W_DSB_G1M9 → 3 D-glucose + YJR131W_DSB_M9  (endoplasmic reticulum)

5214. YJR131W_DSB_ERNG_FLIV_NG_Mns1p_complex ER demanosylation I (YJR131W_ERNG_FLIV_NG_sec_Mns1p_complex)
   3 H2O + YJR131W_DSB_M9 → 3 D-mannose + YJR131W_DSB_M8  (endoplasmic reticulum)

5215. YJR131W_DSB_M8_COPII_TransM_ERGL1B_sec_Sec12p_Sar1p_Sec23p_Sec24p_Bet1p_Bos1p_complex Pre budding complex forming for soluble proteins (YJR131W_COPII_TransM_ERGL1B_sec_Sec12p_Sar1p_Sec23p_Sec24p_Bet1p_Bos1p_complex)
   H2O + GTP + YJR131W_DSB_M8 → H+ + phosphate + GDP + YJR131W_DSB_M8_COP_coated  (endoplasmic reticulum)

5216. YJR131W DSB M9 ERAD misfold sec Kar2p complex (YJR131W_misfold_ERAD_sec_Kar2p_complex)
   14 H2O + 14 ATP + YJR131W_DSB_M9 → 14 H+ + 14 phosphate + 14 ADP + YJR131W_DSB_M9_misf  (endoplasmic reticulum)

5217. YJR131W DSB M9 ERAD2A sec Pdi1p complex (YJR131W_ERAD2A_sec_Pdi1p_complex)
   4 glutathione + YJR131W_DSB_M9_misf → 4 H+ + 2 glutathione disulfide + YJR131W_DSB_M9_misf_G1  (endoplasmic reticulum)

5218. YJR131W_DSB_M9_ER demanosylation_s_ERAD3A_sec_Mns1p_complex (YJR131W_ERAD3A_sec_Mns1p_complex)
   3 H2O + YJR131W_DSB_M9_misf_G1 → 3 D-mannose + YJR131W_DSB_M9_misf_G2  (endoplasmic reticulum)

5219. YJR131W_DSB_M9_ERNG_FL_NG_Htm1p_Pdi1P complex ER demanosylation (YJR131W_ERAD4A_sec_Mnl1p_Pdi1p_complex)
   3 H2O + YJR131W_DSB_M9_misf_G2 → 3 D-mannose + YJR131W_DSB_M9_misf_G3  (endoplasmic reticulum)

5220. YJR131W DSB M9 GPImisfoldII (YJR131W_ERAD5B)
   YJR131W_DSB_M9_misf_G3 → YJR131W_DSB_M9_misf_G4  (endoplasmic reticulum)

5221. YJR131W DSB M9 sec Cue1p Ubc6p Ubc7p Hrd1p Hrd3p Der1p complex (YJR131W_ERADM_sec_Cue1p_Ubc6p_Ubc7p_Hrd1p_Hrd3p_Der1p_complex)
   YJR131W_DSB_M9_misf_G4 → YJR131W_DSB_M9_misf_G5  (endoplasmic reticulum)

5222. YJR131W DSB M9 ERADM2 sec Cue1p Ubc6p Ubc7p Doa10p complex (YJR131W_ERADM2_sec_Cue1p_Ubc6p_Ubc7p_Doa10p_complex)
   YJR131W_DSB_M9_misf_G4 → YJR131W_DSB_M9_misf_G5  (endoplasmic reticulum)

5223. YJR131W DSB M9 cycle accumulation sec pdi1p ero1p complex (YJR131W_cycle_accumulation_sec_pdi1p_ero1p_complex)
   20 oxygen + 40 glutathione + YJR131W_DSB_M9_misf → 20 glutathione disulfide + 20 hydrogen peroxide + YJR131W_DSB_M9_misf2  (endoplasmic reticulum)

5224. YJR131W DSB M9 cycle accumulation sec acc kar2p complex (YJR131W_cycle_accumulation_sec_acc_Kar2p_complex)
   140 H2O + 140 ATP + YJR131W_DSB_M9_misf2 → 140 H+ + 140 phosphate + 140 ADP + YJR131W_DSB_M9_misfolding_acc  (endoplasmic reticulum)

5225. YLR038C_DSB_PDI_II_PDI1_ERV2_Ero1p_complex Formation of folding complex with Kar2ATP and disulfide bond formation (YLR038C_DSB_PDI_II_sec_PDI1_ERV2_Ero1p_complex)
   2 PDI-ox + YLR038C_Kar2ATPcplx → 2 PDI + YLR038C_DSB  (endoplasmic reticulum)

5226. YLR038C DSB ERAD misfold sec Kar2p complex (YLR038C_misfold_ERAD_sec_Kar2p_complex)
   2 H2O + 2 ATP + YLR038C_DSB → 2 H+ + 2 phosphate + 2 ADP + YLR038C_DSB_misf  (endoplasmic reticulum)

5227. YLR038C DSB ERAD2A sec Pdi1p complex (YLR038C_ERAD2A_sec_Pdi1p_complex)
   4 glutathione + YLR038C_DSB_misf → 4 H+ + 2 glutathione disulfide + YLR038C_DSB_misf_G1  (endoplasmic reticulum)

5228. YLR038C_DSB_ER no real function3 (YLR038C_ERAD3B)
   YLR038C_DSB_misf_G1 → YLR038C_DSB_misf_G2  (endoplasmic reticulum)

5229. YLR038C_DSB_ER no real function4 (YLR038C_ERAD4B)
   YLR038C_DSB_misf_G2 → YLR038C_DSB_misf_G3  (endoplasmic reticulum)

5230. YLR038C DSB GPImisfoldII (YLR038C_ERAD5B)
   YLR038C_DSB_misf_G3 → YLR038C_DSB_misf_G4  (endoplasmic reticulum)

5231. YLR038C_DSB_Survaliancecplx formation of misfoled protein_Yos9p_Hrd3p_Hrd1p_Usa1p_Der1p (YLR038C_ERADL_sec_Cue1p_Ubc6p_Ubc7p_Yos9p_Hrd1p_Hrd3p_Der1p_Usa1p_complex)
   YLR038C_DSB_misf_G4 → YLR038C_DSB_misf_G5  (endoplasmic reticulum)

5232. YLR038C DSB cycle accumulation sec pdi1p ero1p complex (YLR038C_cycle_accumulation_sec_pdi1p_ero1p_complex)
   20 oxygen + 40 glutathione + YLR038C_DSB_misf → 20 glutathione disulfide + 20 hydrogen peroxide + YLR038C_DSB_misf2  (endoplasmic reticulum)

5233. YLR038C DSB cycle accumulation sec acc kar2p complex (YLR038C_cycle_accumulation_sec_acc_Kar2p_complex)
   20 H2O + 20 ATP + YLR038C_DSB_misf2 → 20 H+ + 20 phosphate + 20 ADP + YLR038C_DSB_misfolding_acc  (endoplasmic reticulum)

5234. YLR038C_DSB_s_COPII_normal_ERGL1A_sec_Sec12p_Sar1p_Sec23p_Sec24p_Erv29p_Bet1p_Bos1p_complex Pre budding complex forming for soluble proteins (YLR038C_COPII_normal_ERGL1A_sec_Sec12p_Sar1p_Sec23p_Sec24p_Erv29p_Bet1p_Bos1p_complex)
   H2O + GTP + YLR038C_DSB → H+ + phosphate + GDP + YLR038C_DSB_COP_coated  (endoplasmic reticulum)

5235. YLR043C_DSB_PDI_II_PDI1_ERV2_Ero1p_complex Formation of folding complex with Kar2ATP and disulfide bond formation (YLR043C_DSB_PDI_II_sec_PDI1_ERV2_Ero1p_complex)
   PDI-ox + YLR043C_Kar2ATPcplx → PDI + YLR043C_DSB  (endoplasmic reticulum)

5236. YLR043C DSB ERAD misfold sec Kar2p complex (YLR043C_misfold_ERAD_sec_Kar2p_complex)
   3 H2O + 3 ATP + YLR043C_DSB → 3 H+ + 3 phosphate + 3 ADP + YLR043C_DSB_misf  (endoplasmic reticulum)

5237. YLR043C DSB ERAD2A sec Pdi1p complex (YLR043C_ERAD2A_sec_Pdi1p_complex)
   2 glutathione + YLR043C_DSB_misf → 2 H+ + glutathione disulfide + YLR043C_DSB_misf_G1  (endoplasmic reticulum)

5238. YLR043C_DSB_ER no real function3 (YLR043C_ERAD3B)
   YLR043C_DSB_misf_G1 → YLR043C_DSB_misf_G2  (endoplasmic reticulum)

5239. YLR043C_DSB_ER no real function4 (YLR043C_ERAD4B)
   YLR043C_DSB_misf_G2 → YLR043C_DSB_misf_G3  (endoplasmic reticulum)

5240. YLR043C DSB GPImisfoldII (YLR043C_ERAD5B)
   YLR043C_DSB_misf_G3 → YLR043C_DSB_misf_G4  (endoplasmic reticulum)

5241. YLR043C_DSB_Survaliancecplx formation of misfoled protein_Yos9p_Hrd3p_Hrd1p_Usa1p_Der1p (YLR043C_ERADL_sec_Cue1p_Ubc6p_Ubc7p_Yos9p_Hrd1p_Hrd3p_Der1p_Usa1p_complex)
   YLR043C_DSB_misf_G4 → YLR043C_DSB_misf_G5  (endoplasmic reticulum)

5242. YLR043C DSB cycle accumulation sec pdi1p ero1p complex (YLR043C_cycle_accumulation_sec_pdi1p_ero1p_complex)
   10 oxygen + 20 glutathione + YLR043C_DSB_misf → 10 glutathione disulfide + 10 hydrogen peroxide + YLR043C_DSB_misf2  (endoplasmic reticulum)

5243. YLR043C DSB cycle accumulation sec acc kar2p complex (YLR043C_cycle_accumulation_sec_acc_Kar2p_complex)
   30 H2O + 30 ATP + YLR043C_DSB_misf2 → 30 H+ + 30 phosphate + 30 ADP + YLR043C_DSB_misfolding_acc  (endoplasmic reticulum)

5244. YLR043C_DSB_s_COPII_normal_ERGL1A_sec_Sec12p_Sar1p_Sec23p_Sec24p_Erv29p_Bet1p_Bos1p_complex Pre budding complex forming for soluble proteins (YLR043C_COPII_normal_ERGL1A_sec_Sec12p_Sar1p_Sec23p_Sec24p_Erv29p_Bet1p_Bos1p_complex)
   H2O + GTP + YLR043C_DSB → H+ + phosphate + GDP + YLR043C_DSB_COP_coated  (endoplasmic reticulum)

5245. YLR057W_DSB_PDI_II_PDI1_ERV2_Ero1p_complex Formation of folding complex with Kar2ATP and disulfide bond formation (YLR057W_DSB_PDI_II_sec_PDI1_ERV2_Ero1p_complex)
   PDI-ox + YLR057W_Kar2ATPcplx → PDI + YLR057W_DSB  (endoplasmic reticulum)